One subsystem of Generic genome-scale metabolic model of Homo sapiens (QuantitativeBiology/ai-hackathon-humangem), a genome-scale metabolic model of Homo sapiens: 52 reactions and 57 genes.

- H+ + methylmalonyl-CoA => CO2 + propanoyl-CoA in the cytosol. methylmalonyl-CoA decarboxylase (EC 4.1.1.9), encoded by MLYCD. PMID 12123667, 12955715. Closed in the default model.
- H+ + methylmalonyl-CoA => CO2 + propanoyl-CoA in the peroxisome. methylmalonyl-CoA decarboxylase, peroxisomal (EC 4.1.1.9), encoded by MLYCD. PMID 12123667, 12955715. Closed in the default model.
- AKG + valine => 3-methyl-2-oxobutyrate + glutamate in the cytosol. L-Valine:2-oxoglutarate aminotransferase (EC 2.6.1.42), encoded by BCAT1.
- 3-methyl-2-oxobutyrate + H+ + NADH <=> NAD+ + 2-Hydroxy-Isovalerate in the cytosol. Formation of 2-Hydroxy-Isovalerate (EC 1.1.1.27), encoded by LDHA or LDHB or LDHC or LDHAL6A. PMID 26014429, 26059096. https://www.springer.com/gp/book/9789400957800
- H2O + methacrylyl-CoA => 3-hydroxyisobutyryl-CoA in the mitochondria. (S)-3-Hydroxyisobutyryl-CoA hydro-lyase (EC 4.2.1.17), encoded by ECHS1. PMID 10671535, 12467702.
- 3-hydroxyisobutyryl-CoA + H2O => 3-hydroxyisobutyrate + CoA + H+ in the mitochondria. 3-Hydroxy-2-methylpropanoyl-CoA hydrolase (EC 3.1.2.4), encoded by HIBCH. PMID 11580916, 8188708, 8824301.
- 3-hydroxyisobutyrate + NAD+ => 2-methyl-3-oxopropanoate + H+ + NADH in the mitochondria. 3-Hydroxy-2-methylpropanoate:NAD+ oxidoreductase (EC 1.1.1.31, 1.1.1.35), encoded by HSD17B10 or HIBADH. PMID 10329704, 10989433, 16466957, 16794601, 6773478, 8313870, 8687463.
- 2-methyl-3-oxopropanoate + H2O + NAD+ => 2 H+ + methylmalonate + NADH in the mitochondria. (S)-Methylmalonate semialdehyde:NAD+ oxidoreductase (EC 1.2.1.3, 1.2.3.1), encoded by ALDH3A2 or ALDH2 or ALDH1B1 or AOX1 or ALDH9A1 or ALDH7A1. PMID 10947204, 10989432, 1527093, 16683190, 8120000, 8155713, 8634152, 9787093.
- H2O + methylmalonyl-CoA <=> CoA + H+ + methylmalonate in the mitochondria. (S)-methylmalonyl-CoA hydrolase (EC 3.1.2.17), no gene assigned. PMID 3071714, 6885824.
- CoA + H+ + methylmalonate => (R)-methylmalonyl-CoA + H2O in the mitochondria. (S)-Methylmalonyl-CoA hydrolase (EC 3.1.2.17, 1.2.1.18), encoded by ALDH6A1. PMID 3071714, 6885824.
- (R)-methylmalonyl-CoA => succinyl-CoA in the mitochondria. (R)-Methylmalonyl-CoA CoA-carbonylmutase (EC 5.4.99.2), encoded by MMUT. PMID 2453061, 6124211, 9285782.
- 2-methyl-3-oxopropanoate + CoA + NAD+ => (R)-methylmalonyl-CoA + H+ + NADH in the mitochondria. aldehyde dehydrogenase (2-methyl-3-oxopropanoate) (EC 1.2.1.18), encoded by ALDH6A1. PMID 10989432, 2768248.
- 2-methyl-3-oxopropanoate + glutamate <=> AKG + D-3-amino-isobutanoate in the mitochondria. (S)-3-amino-2-methylpropionate transaminase (2-methyl-3-oxopropanoate) (EC 2.6.1.22, 2.6.1.40), encoded by AGXT2 or ABAT. PMID 5773299.
- AKG + valine => 3-methyl-2-oxobutyrate + glutamate in the mitochondria. L-Valine:2-oxoglutarate aminotransferase (EC 2.6.1.42), encoded by BCAT2. PMID 12234469, 12504794, 8938168, 9681479, 974100.
- 3-methyl-2-oxobutyrate + H+ + thiamin-PP => CO2 + 2-(2-methyl-1-hydroxypropyl)thiamine diphosphate in the mitochondria. branched chain keto acid dehydrogenase E1 (3-methyl-2-oxobutyrate) (EC 1.2.4.4), encoded by BCKDHA and BCKDHB. PMID 29752936.
- lipoamide + 2-(2-methyl-1-hydroxypropyl)thiamine diphosphate => S-(2-methylpropanoyl)-dihydrolipoamide + thiamin-PP in the mitochondria. lipoamide to S-(2-methylpropanoyl)... conversion (EC 1.2.4.4), encoded by BCKDHB and DBT and BCKDHA. PMID 11839747, 12387880, 15576032.
- CoA + S-(2-methylpropanoyl)-dihydrolipoamide <=> dihydrolipoamide + isobutyryl-CoA in the mitochondria. dihydrolipoamide branched chain transacylase E2 (EC 2.3.1.168), encoded by DBT. PMID 9665099, 2699399, 9665099, 2699399.
- 2-oxo-3-methylvalerate + H+ + thiamin-PP => CO2 + 2-(2-methyl-1-hydroxybutyl)thiamine diphosphate in the mitochondria. branched chain keto acid dehydrogenase E1 (2-oxo-3-methylvalerate) (EC 1.2.4.4), encoded by BCKDHA and BCKDHB. PMID 29752936.
- lipoamide + 2-(2-methyl-1-hydroxybutyl)thiamine diphosphate => S-(2-methylbutanoyl)-dihydrolipoamide + thiamin-PP in the mitochondria. lipoamide to S-(2-methylbutanoyl)... conversion (EC 1.2.4.4), encoded by BCKDHB and DBT and BCKDHA. PMID 11839747, 12387880, 15576032.
- CoA + S-(2-methylbutanoyl)-dihydrolipoamide => 2-methylbutyryl-CoA + dihydrolipoamide in the mitochondria. dihydrolipoamide branched chain transacylase E2 (EC 2.3.1.168), encoded by DBT. PMID 1943690.
- 4-methyl-2-oxopentanoate + H+ + thiamin-PP => CO2 + 2-(3-methyl-1-hydroxybutyl)thiamine diphosphate in the mitochondria. branched chain keto acid dehydrogenase E1 (4-methyl-2-oxopentanoate) (EC 1.2.4.4), encoded by BCKDHA and BCKDHB. PMID 29752936.
- lipoamide + 2-(3-methyl-1-hydroxybutyl)thiamine diphosphate => S-(3-methylbutanoyl)-dihydrolipoamide + thiamin-PP in the mitochondria. lipoamide to S-(3-methylbutanoyl)... conversion (EC 1.2.4.4), encoded by BCKDHB and DBT and BCKDHA. PMID 11839747, 12387880, 15576032.
- CoA + S-(3-methylbutanoyl)-dihydrolipoamide => dihydrolipoamide + isovaleryl-CoA in the mitochondria. dihydrolipoamide branched chain transacylase E2 (EC 2.3.1.168), encoded by DBT. PMID 1943690.
- 2-methyl-3-oxopropanoate + glutamate <=> AKG + L-3-amino-isobutanoate in the mitochondria. L-3-amino-isobutanoate:2-oxoglutarate aminotransferase (EC 2.6.1.22), encoded by ABAT.
- AKG + leucine => 4-methyl-2-oxopentanoate + glutamate in the mitochondria. L-Leucine:2-oxoglutarate aminotransferase (EC 2.6.1.42, 2.6.1.6), encoded by BCAT2. PMID 12234469, 12504794, 8938168, 9681479, 974100.
- AKG + isoleucine => 2-oxo-3-methylvalerate + glutamate in the mitochondria. L-Leucine:2-oxoglutarate aminotransferase (EC 2.6.1.42), encoded by BCAT2. PMID 12234469, 12504794, 8938168, 9681479, 974100.
- 2-methyl-3-oxopropanoate + CoA + NAD+ => CO2 + NADH + propanoyl-CoA in the mitochondria. 2-Methyl-3-oxopropanoate:NAD+ oxidoreductase (CoA-propanoylating) (EC 1.2.1.27), encoded by ALDH6A1. PMID 10989432, 1527093, 2768248, 8120000.
- ATP + HCO3- + propanoyl-CoA => ADP + H+ + methylmalonyl-CoA + Pi in the mitochondria. propanoyl-CoA:carbon-dioxide ligase (ADP-forming) (EC 6.4.1.3), encoded by PCCB and PCCA. PMID 2740237, 6765947.
- methylmalonyl-CoA => (R)-methylmalonyl-CoA in the mitochondria. Methylmalonyl-CoA epimerase (EC 5.1.99.1), encoded by MCEE. PMID 11481338, 2862845, 3071715, 13934211, 11481338.
- H+ + methylmalonyl-CoA => CO2 + propanoyl-CoA in the mitochondria. (S)-methylmalonyl-CoA carboxy-lyase (propanoyl-CoA-forming) (EC 4.1.1.9), encoded by MLYCD. Closed in the default model.
- AMP + H+ + propanoyl-CoA <=> CoA + propinol adenylate in the mitochondria. Propionyladenylate:CoA propionyltransferase (EC 6.2.1.1, 6.2.1.17), encoded by ACSS3 or ACSS2 or ACSS1. PMID 10843999, 1924964, 2009071, 2884217, 7341659.
- AKG + isoleucine => 2-oxo-3-methylvalerate + glutamate in the cytosol. L-Leucine:2-oxoglutarate aminotransferase (EC 2.6.1.42), encoded by BCAT1.
- 2-oxo-3-methylvalerate + H+ + NADH <=> NAD+ + 2-Hydroxy-3-Methyl-Valerate in the cytosol. Formation of 2-Hydroxy-3-Methyl-Valerate (EC 1.1.1.27), encoded by LDHA or LDHB or LDHC or LDHAL6A. PMID 26014429, 26059096. https://www.springer.com/gp/book/9789400957800
- 2-methyl-3-oxopropanoate + H2O + O2 => H+ + H2O2 + methylmalonate in the cytosol. (S)-Methylmalonate semialdehyde:oxygen oxidoreductase (EC 1.2.3.1), encoded by AOX1. PMID 11569919, 16143537. Closed in the default model.
- 2-methyl-3-oxopropanoate + H2O + NAD+ => 2 H+ + methylmalonate + NADH in the cytosol. (S)-Methylmalonate semialdehyde:NAD+ oxidoreductase (EC 1.2.1.3), encoded by ALDH3A2 or ALDH2 or ALDH1B1 or ALDH9A1 or ALDH7A1. PMID 10947204, 10989432, 1527093, 16683190, 8120000, 8155713, 8634152, 9787093.
- AKG + leucine => 4-methyl-2-oxopentanoate + glutamate in the cytosol. L-Leucine:2-oxoglutarate aminotransferase (EC 2.6.1.42, 2.6.1.6), encoded by BCAT1.
- 4-methyl-2-oxopentanoate + O2 => CO2 + 3-hydroxyisovaleric acid in the cytosol. 4-methyl-2-oxopentanoate decarboxylation (EC 1.13.11.-), encoded by ALOXE3 or ALOX12B. PMID 11027593, 11027593, 11027593, 11027593. Closed in the default model.
- 4-methyl-2-oxopentanoate + H+ + NADH <=> alpha-hydroxyisocaproic acid + NAD+ in the cytosol. 4-methyl-2-oxopentanoate reduction (EC 1.1.1.-), encoded by DHRS2 or HTATIP2 or MDH1B or CBR4 or CTBP1 or BDH2 or HSD11B1L or SDR9C7 or SDR16C5 or SDR42E2 or SDR42E1 or WWOX or AKR1C1 or ADH5 or AKR1B10 or HSD17B11 or HSD17B8 or AKR1B15. PMID 6434570, 6688766.
- 2-methylglutaconic acid + CoA + H+ <=> 2-methylglutaconyl-CoA + H2O in the mitochondria. methylcrotonoyl-CoA carboxylase (2-methylglutaconic acid) (EC 6.4.1.4), encoded by MCCC1 and MCCC2. PMID 7059658.
- 2-methylglutaconyl-CoA + ADP + H+ + Pi <=> ATP + HCO3- + tiglyl-CoA in the mitochondria. methylcrotonoyl-CoA carboxylase (2-methylglutaconyl-CoA) (EC 6.4.1.4), encoded by MCCC1 and MCCC2. PMID 7059658.
- 3-methylcrotonyl-CoA + ATP + HCO3- => 3-methylglutaconyl-CoA + ADP + H+ + Pi in the mitochondria. 3-Methylcrotonoyl-CoA:carbon-dioxide ligase (ADP-forming) (EC 6.4.1.4), encoded by MCCC1 and MCCC2. PMID 11401427.
- 3-methylglutaconyl-CoA + H2O <=> HMG-CoA in the mitochondria. AU RNA binding methylglutaconyl-CoA hydratase (3-methylglutaconyl-CoA) (EC 4.2.1.18), encoded by AUH. PMID 3071703.
- 3-methylglutaconyl-CoA + H2O => CoA + H+ + 3-Methyl-Glutaconate in the mitochondria. Formation of 3-Methyl-Glutaconate, no gene assigned. PMID 7603789. ISBN:9789400957800
- H2O + tiglyl-CoA => (S)-3-hydroxy-2-methylbutyryl-CoA in the mitochondria. (2S,3S)-3-Hydroxy-2-methylbutanoyl-CoA hydro-liase (EC 4.2.1.17), encoded by ECHS1. PMID 10671535, 12467702.
- (S)-3-hydroxy-2-methylbutyryl-CoA + NAD+ <=> 2-methylacetoacetyl-CoA + H+ + NADH in the mitochondria. (2S,3S)-3-hydroxy-2-methylbutanoyl-CoA:NAD+ oxidoreductase (EC 1.1.1.178, 1.1.1.35), encoded by HSD17B10 or HADH. PMID 10329704, 7639524, 8687463.
- 2-methylacetoacetyl-CoA + CoA => acetyl-CoA + propanoyl-CoA in the mitochondria. acetyl-CoA:propanoyl-CoA 2-C-acetyltransferase (EC 2.3.1.16), encoded by HADHA and HADHB and ACAA2. PMID 10064897, 1121274, 15043762, 2575092, 6378901, 7958339.
- acetyl-CoA + isoleucine => CoA + H+ + Acetyl Isoleucine (Chemspider Id: 9964364) in the mitochondria. Acetylation of Isoleucine, no gene assigned. PMID 24816252.
- acetyl-CoA + leucine => CoA + H+ + N-Acetylleucine in the mitochondria. Acetylation of Leucine, no gene assigned. PMID 24816252.
- (S)-3-hydroxy-2-methylbutyryl-CoA + H2O => CoA + H+ + 2-Methyl-3-Hydroxy-Butyrate in the mitochondria. Formation of 2-Methyl-3-Hydroxy-Butyrate, no gene assigned. PMID 10755375, 1861461, 8487503. ISBN:9789400957800
- H2O + HMG-CoA => CoA + H+ + 3-Hydroxy-3-Methyl-Glutarate in the cytosol. Formation of 3-Hydroxy-3-Methyl-Glutarate, no gene assigned. PMID 11755680, 20470824. https://www.springer.com/gp/book/9789400957800
- H+ + NADPH + 3-Methyl-Glutaconate => NADP+ + 3-Methyl-Glutarate in the cytosol. Formation of 3-Methyl-Glutarate, no gene assigned. PMID 20882351, 21050883. ISBN:9789400957800
- H2O + 3-hydroxyisovaleryl-CoA => CoA + H+ + 3-hydroxyisovaleric acid in the mitochondria. Formation of 3-Hydroxy-Isovalerate, no gene assigned. PMID 4684367, 7116632. ISBN:9783642157196;https://www.springer.com/gp/book/9789400957800

Subsystem: Valine, leucine, and isoleucine metabolism